ModelinRefCondition_gtp_c (bgoli/cbmpy-dev): Inorganic Ion Transport and Metabolism
Organism: an organism or community that the file does not name
11 reactions.
The model file names no subsystems; reactions are grouped by the subsystem or pathway that their identifiers have in BiGG, VMH, KEGG or MetaCyc, so a group may be only a fragment of its pathway.

reaction | equation | compartment | EC | gene rule | PMID
FE2abcpp: iron (II) transport via ABC system (periplasm) | ATP [cytosol] + H2O [cytosol] + Fe2+ [periplasm] => ADP [cytosol] + H+ [cytosol] + Phosphate [cytosol] + Fe2+ [cytosol] | several | - | - | -
COBALT2abcpp: Cobalt (Co+2) ABC transporter (periplasm) | ATP [cytosol] + H2O [cytosol] + Co2+ [cytosol] => ADP [cytosol] + H+ [cytosol] + Phosphate [cytosol] + Co2+ [periplasm] | several | - | - | -
SULabcpp: sulfate transport via ABC system (periplasm) | ATP [cytosol] + H2O [cytosol] + Sulfate [periplasm] => ADP [cytosol] + H+ [cytosol] + Phosphate [cytosol] + Sulfate [cytosol] | several | 3.6.3.25 | - | -
NAt3pp: sodium transport out via proton antiport (cytoplasm to periplasm) | H+ [periplasm] + Sodium [cytosol] <=> H+ [cytosol] + Sodium [periplasm] | several | - | - | -
PIuabcpp: phosphate transport via ABC system (uptake, periplasm) | ATP [cytosol] + H2O [cytosol] + Phosphate [periplasm] => ADP [cytosol] + H+ [cytosol] + 2 Phosphate [cytosol] | several | 3.6.3.27 | - | -
NH4tpp: ammonia ireversible transport (periplasm) | H+ [periplasm] + Ammonium [periplasm] => H+ [cytosol] + Ammonium [cytosol] | several | - | - | -
CA2t3pp: calcium (Ca+2) transport out via proton antiport (periplasm) | H+ [periplasm] + Calcium [cytosol] => H+ [cytosol] + Calcium [periplasm] | several | - | - | -
MG2tpp: magnesium (+2) transport in via P-type Atpase | ATP [cytosol] + H2O [cytosol] + magnesium [periplasm] => ADP [cytosol] + H+ [cytosol] + Phosphate [cytosol] + magnesium [cytosol] | several | - | - | -
MOBDabcpp: molybdate transport via ABC system (periplasm) | ATP [cytosol] + H2O [cytosol] + Molybdate [periplasm] => ADP [cytosol] + H+ [cytosol] + Phosphate [cytosol] + Molybdate [cytosol] | several | 3.6.3.29 | - | -
ZN2abcpp: Zinc (Zn+2) ABC transporter (periplasm) | ATP [cytosol] + H2O [cytosol] + Zinc [cytosol] => ADP [cytosol] + H+ [cytosol] + Phosphate [cytosol] + Zinc [periplasm] | several | 3.6.3.5 | - | -
ZNabcpp: zinc (Zn+2) transport via ABC system (periplasm) | ATP [cytosol] + H2O [cytosol] + Zinc [periplasm] => ADP [cytosol] + H+ [cytosol] + Phosphate [cytosol] + Zinc [cytosol] | several | 3.6.3.5 | - | -